Cardiolipin Biosynthesis CL(a-13:0/a-13:0/i-16:0/17:0) (SMP0350357)

Organism: Homo sapiens
Category: Metabolite Pathway / Metabolic

Description
Cardiolipin (CL) is an important component of the inner mitochondrial membrane where it constitutes about 20% of the total lipid composition. It is essential for the optimal function of numerous enzymes that are involved in mitochondrial energy metabolism (Wikipedia). Cardiolipin biosynthesis occurs mainly in the mitochondria, but there also exists an alternative synthesis route for CDP-diacylglycerol that takes place in the endoplasmic reticulum. This second route may supplement this pathway. All membrane-localized enzymes are coloured dark green in the image. First, dihydroxyacetone phosphate (or glycerone phosphate) from glycolysis is used by the cytosolic enzyme glycerol-3-phosphate dehydrogenase [NAD(+)] to synthesize sn-glycerol 3-phosphate. Second, the mitochondrial outer membrane enzyme glycerol-3-phosphate acyltransferase esterifies an acyl-group to the sn-1 position of sn-glycerol 3-phosphate to form 1-acyl-sn-glycerol 3-phosphate (lysophosphatidic acid or LPA). Third, the enzyme 1-acyl-sn-glycerol-3-phosphate acyltransferase converts LPA into phosphatidic acid (PA or 1,2-diacyl-sn-glycerol 3-phosphate) by esterifying an acyl-group to the sn-2 position of the glycerol backbone. PA is then transferred to the inner mitochondrial membrane to continue cardiolipin synthesis. Fourth, magnesium-dependent phosphatidate cytidylyltransferase catalyzes the conversion of PA into CDP-diacylglycerol. Fifth, CDP-diacylglycerol--glycerol-3-phosphate 3-phosphatidyltransferase synthesizes phosphatidylglycerophosphate (PGP). Sixth, phosphatidylglycerophosphatase and protein-tyrosine phosphatase dephosphorylates PGP to form phosphatidylglycerol (PG). Last, cardiolipin synthase catalyzes the synthesis of cardiolipin by transferring a phosphatidyl group from a second CDP-diacylglycerol to PG. It requires a divalent metal cation cofactor.

Proteins
Glycerol-3-phosphate dehydrogenase [NAD(+)], cytoplasmic (GPD1, P21695); 1-Acyl-sn-glycerol-3-phosphate acyltransferase epsilon (AGPAT5, Q9NUQ2); Phosphatidate cytidylyltransferase 2 (CDS2, O95674); CDP-diacylglycerol--glycerol-3-phosphate 3-phosphatidyltransferase, mitochondrial (PGS1, Q32NB8); Phosphatidylglycerophosphatase and protein-tyrosine phosphatase 1 (PTPMT1, Q8WUK0); Cardiolipin synthase (CRLS1, Q9UJA2); Glycerol-3-phosphate acyltransferase

Genes in the diagram
GPAM

Metabolites
Anteisotridecanoyl-CoA; CDP-DG(a-13:0/a-13:0); Coenzyme A; Cytidine monophosphate; Cytidine triphosphate; Dihydroxyacetone phosphate; Glycerol 3-phosphate; Hydrogen Ion; LysoPA(a-13:0/0:0); NAD; NADH; PA(a-13:0/a-13:0); PG(16:0/16:0); PGP(a-13:0/a-13:0); Phosphate; Pyrophosphate; Water

Reactions among these elements
1. Dihydroxyacetone phosphate + NADH => Glycerol 3-phosphate + NAD; enzyme: Glycerol-3-phosphate dehydrogenase [NAD(+)], cytoplasmic (GPD1)
2. Anteisotridecanoyl-CoA + Glycerol 3-phosphate => Coenzyme A + LysoPA(a-13:0/0:0); enzyme: Glycerol-3-phosphate acyltransferase (GPAM)
3. LysoPA(a-13:0/0:0) + Anteisotridecanoyl-CoA => PA(a-13:0/a-13:0) + Coenzyme A; enzyme: 1-Acyl-sn-glycerol-3-phosphate acyltransferase epsilon (AGPAT5)
4. Cytidine triphosphate + PA(a-13:0/a-13:0) => Pyrophosphate + CDP-DG(a-13:0/a-13:0); enzyme: Phosphatidate cytidylyltransferase 2 (CDS2)
5. CDP-DG(a-13:0/a-13:0) + Glycerol 3-phosphate => PGP(a-13:0/a-13:0) + Cytidine monophosphate; enzyme: CDP-diacylglycerol--glycerol-3-phosphate 3-phosphatidyltransferase, mitochondrial (PGS1)

References
PMID 16678169, PMID 21173190, PMID 22409430, PMID 18238778, PMID 16460752, PMID 24549054, PMID 7772607, PMID 14702039, PMID 17974005